One subsystem of Bifidobacterium_asteroides_PRL2011GF (mSoraya/microbial_interactions), a genome-scale metabolic model of Bifidobacterium asteroides PRL2011: 32 reactions and 16 genes.
The model file names no subsystems; reactions are grouped by the subsystem or pathway that their identifiers have in BiGG, VMH, KEGG or MetaCyc, so a group may be only a fragment of its pathway.

- Acetaldehyde [extracellular space] <-> Acetaldehyde [cytosol]. Acetaldehyde reversible transport, spontaneous (no gene).
- Acetate [extracellular space] + H+ [extracellular space] <-> Acetate [cytosol] + H+ [cytosol]. Acetate reversible transport via proton symport, no gene assigned.
- L-Alanine [extracellular space] + H+ [extracellular space] <-> L-Alanine [cytosol] + H+ [cytosol]. L alanine reversible transport via proton symport, encoded by WP_015022630.1.
- D Arabinose [extracellular space] <-> D Arabinose [cytosol]. D arabinose reversible transport, no gene assigned.
- L-Arginine [extracellular space] + H+ [extracellular space] -> L-Arginine [cytosol] + H+ [cytosol]. L arganine reversible transport via proton symport, encoded by WP_015022368.1.
- CO2 [extracellular space] <-> CO2 [cytosol]. CO2 transporter via diffusion, spontaneous (no gene).
- Deoxyadenosine [extracellular space] + H+ [extracellular space] -> Deoxyadenosine [cytosol] + H+ [cytosol]. Deoxyadenosine transport in via proton symport, encoded by WP_015021724.1.
- ATP [cytosol] + H2O [cytosol] + Meso-2,6-Diaminoheptanedioate [extracellular space] -> Meso-2,6-Diaminoheptanedioate [cytosol] + ADP [cytosol] + H+ [cytosol] + Phosphate [cytosol]. M-diaminopimelic acid ABC transport, no gene assigned.
- ATP [cytosol] + H2O [cytosol] + Deoxyribose [extracellular space] -> ADP [cytosol] + H+ [cytosol] + Phosphate [cytosol] + Deoxyribose [cytosol]. Deoxyribose transport via ABC system, no gene assigned.
- D-Glyceraldehyde [extracellular space] <-> D-Glyceraldehyde [cytosol]. Glyceraldehyde facilitated diffusion, no gene assigned.
- Glycerol [cytosol] <-> Glycerol [extracellular space]. Glycerol transport via channel, encoded by WP_015022527.1.
- Glycine [extracellular space] + H+ [extracellular space] <-> Glycine [cytosol] + H+ [cytosol]. Glycine reversible transport via proton symport, encoded by WP_015022630.1.
- Guanosine [extracellular space] + H+ [extracellular space] -> Guanosine [cytosol] + H+ [cytosol]. Guanosine transport in via proton symport, encoded by WP_015021724.1.
- Guanine [extracellular space] + H+ [extracellular space] -> Guanine [cytosol] + H+ [cytosol]. Guanine reversible transport via proton symport, encoded by WP_015021414.1.
- H2O [extracellular space] <-> H2O [cytosol]. H2O transport via diffusion, encoded by WP_015021806.1 (can also be spontaneous).
- Hydrogen sulfide [extracellular space] <-> Hydrogen sulfide [cytosol]. H2St, spontaneous (no gene).
- H+ [extracellular space] + Hypoxanthine [extracellular space] -> H+ [cytosol] + Hypoxanthine [cytosol]. Hypoxanthine reversible transport via proton symport, encoded by WP_015021414.1.
- H+ [extracellular space] + L-Idonate [extracellular space] <-> H+ [cytosol] + L-Idonate [cytosol]. L-idonate transport via proton symport, reversible (EC 3.6.3), no gene assigned.
- H+ [extracellular space] + Potassium [extracellular space] -> H+ [cytosol] + Potassium [cytosol]. Potassium reversible transport  via proton symport, encoded by WP_015021249.1.
- H+ [extracellular space] + L-Lysine [extracellular space] -> H+ [cytosol] + L-Lysine [cytosol]. L lysine reversible transport via proton symport, encoded by WP_015022633.1.
- Sodium [cytosol] + H+ [extracellular space] -> H+ [cytosol] + Sodium [extracellular space]. Sodium proton antiporter  HNA is 11, encoded by WP_015021083.1 or WP_015021093.1 or WP_015021162.1.
- 2 Sodium [cytosol] + 3 H+ [extracellular space] -> 3 H+ [cytosol] + 2 Sodium [extracellular space]. Sodium proton antiporter (H:NA is 1.5), encoded by WP_015021162.1.
- Ammonium [extracellular space] <-> Ammonium [cytosol]. Ammonia reversible transport, encoded by WP_015022572.1 (can also be spontaneous).
- NMN [extracellular space] -> NMN [cytosol]. NMN permease, no gene assigned.
- O2 [extracellular space] <-> O2 [cytosol]. O2 transport  diffusion, spontaneous (no gene).
- H+ [extracellular space] + L-Proline [extracellular space] <-> H+ [cytosol] + L-Proline [cytosol]. L proline reversible transport via proton symport, encoded by WP_015022620.1 or WP_015022631.1.
- Spermidine [cytosol] + H+ [extracellular space] -> H+ [cytosol] + Spermidine [extracellular space]. Spermidine transport out via proton antiport, encoded by WP_015022192.1.
- H+ [extracellular space] + Succinate [extracellular space] <-> H+ [cytosol] + Succinate [cytosol]. Succinate transport via proton symport, encoded by WP_015021578.1.
- H+ [extracellular space] + Thiamin [extracellular space] -> H+ [cytosol] + Thiamin [cytosol]. Thiamine transport in via proton symport, no gene assigned.
- H+ [extracellular space] + Xanthosine [extracellular space] <-> H+ [cytosol] + Xanthosine [cytosol]. Xanthosine transport in via proton symport, encoded by WP_015021724.1.
- 2-Oxoglutarate [cytosol] + L-Malate [extracellular space] <-> L-Malate [cytosol] + 2-Oxoglutarate [extracellular space]. Alpha ketoglutaratemalate transporter, encoded by WP_015021578.1.
- 2-Oxoglutarate [extracellular space] + H+ [extracellular space] <-> 2-Oxoglutarate [cytosol] + H+ [cytosol]. 2 oxoglutarate reversible transport via symport, encoded by WP_015021578.1.

Subsystem: Transport, extracellular